Pathway: Metabolic pathways - Rhinopithecus roxellana (golden snub-nosed monkey) (part 11 of 15)
KEGG pathway rro01100
Organism: Rhinopithecus roxellana (golden snub-nosed monkey) (Eukaryotes > Animals > Mammals > Primates)
Genes are placed on KEGG's reference pathway by orthology. The organism may not use every step.

[Further reactions]
  Estriol <=> 16alpha-Hydroxyestrone. Estriol + NADP+ <=> 16alpha-Hydroxyestrone + NADPH + H+ (R04682, EC 1.1.1.62). Catalysed by 17beta-estradiol 17-dehydrogenase: HSD17B1; 17beta-estradiol 17-dehydrogenase / very-long-chain 3-oxoacyl-CoA reductase: HSD17B12; 17beta-estradiol 17-dehydrogenase / 3alpha(17beta)-hydroxysteroid dehydrogenase (NAD+): HSD17B2; 17beta-estradiol 17-dehydrogenase / all-trans-retinol dehydrogenase (NAD+) / 3alpha(17beta)-hydroxysteroid dehydrogenase (NAD+): HSD17B6; 17beta-estradiol 17-dehydrogenase / 3alpha(17beta)-hydroxysteroid dehydrogenase (NAD+) / 3-oxoacyl-[acyl-carrier protein] reductase alpha subunit: HSD17B8; 17beta-estradiol 17-dehydrogenase / 3beta-hydroxysteroid 3-dehydrogenase: HSD17B7.
  Estrone <=> Estradiol-17beta. Estradiol-17beta + NADP+ <=> Estrone + NADPH + H+ (R02353, EC 1.1.1.51, 1.1.1.62). Catalysed by 17beta-estradiol 17-dehydrogenase: HSD17B1; aldo-keto reductase family 1 member C3: 104674747, 104678924; 17beta-estradiol 17-dehydrogenase / very-long-chain 3-oxoacyl-CoA reductase: HSD17B12; 17beta-estradiol 17-dehydrogenase / 3alpha(17beta)-hydroxysteroid dehydrogenase (NAD+): HSD17B2; 17beta-estradiol 17-dehydrogenase / all-trans-retinol dehydrogenase (NAD+) / 3alpha(17beta)-hydroxysteroid dehydrogenase (NAD+): HSD17B6; 17beta-estradiol 17-dehydrogenase / 3alpha(17beta)-hydroxysteroid dehydrogenase (NAD+) / 3-oxoacyl-[acyl-carrier protein] reductase alpha subunit: HSD17B8; 17beta-estradiol 17-dehydrogenase / 3beta-hydroxysteroid 3-dehydrogenase: HSD17B7.
  Estrone <=> 16alpha-Hydroxyestrone. Estrone + H+ + Oxygen + NADPH <=> 16alpha-Hydroxyestrone + NADP+ + H2O (R02356, EC 1.14.14.1, 1.14.14.-). Catalysed by cytochrome P450 family 3 subfamily A4: 104673585; cytochrome P450 family 3 subfamily A5: 104672095.
  Thymine <=> Thymidine. Thymidine + Orthophosphate <=> Thymine + 2-Deoxy-D-ribose 1-phosphate (R01570, EC 2.4.2.4). Catalysed by thymidine phosphorylase: TYMP (104655493).
  Thymidine <=> dTMP. ATP + Thymidine <=> ADP + dTMP (R01567, EC 2.7.1.21). Catalysed by thymidine kinase: TK2 (104655675), TK1 (104677019).
  dTMP <=> dTDP. dTDP + H2O <=> dTMP + Orthophosphate (R02092, EC 3.6.1.5). Catalysed by apyrase: ENTPD3, ENTPD1, ENTPD8, 115900420.
  dTDP <=> dTTP. dTTP + H2O <=> dTDP + Orthophosphate (R02095, EC 3.6.1.5). Catalysed by apyrase: ENTPD3, ENTPD1, ENTPD8, 115900420.
  dTTP <=> dTMP. dTTP + H2O <=> dTMP + Diphosphate (R11323, EC 3.6.1.9). Catalysed by ectonucleotide pyrophosphatase/phosphodiesterase family member 1/3: ENPP3, ENPP1.
  Thymidine <=> dTMP. dTMP + H2O <=> Thymidine + Orthophosphate (R01569, EC 3.1.3.5, 3.1.3.89). Catalysed by 5'-nucleotidase: NT5C1A, NT5C2, NT5DC4, NT5C1B, NT5C; 5'-deoxynucleotidase: HDDC2; 5'-nucleotidase: NT5E.
  iGb3-Cer + UDP-N-acetyl-D-galactosamine <=> iGb4-Cer. UDP-N-acetyl-D-galactosamine + iGb3-Cer <=> UDP + iGb4-Cer (R11321, EC 2.4.1.79). Catalysed by galactosylgalactosylglucosylceramide beta-D-acetylgalactosaminyltransferase: B3GALNT1.
  iGb4-Cer + UDP-N-acetyl-D-galactosamine <=> (Gal)2 (GalNAc)2 (Glc)1 (Cer)1. UDP-N-acetyl-D-galactosamine + iGb4-Cer <=> UDP + G02977 (R11322, EC 2.4.1.88). Catalysed by globoside alpha-N-acetylgalactosaminyltransferase: GBGT1 (104669732).
  Thomsen-Friedenreich antigen <=> Sialyl T antigen. CMP-N-acetylneuraminate + Thomsen-Friedenreich antigen <=> CMP + Sialyl T antigen (R05913, EC 2.4.3.4). Catalysed by beta-galactoside alpha-2,3-sialyltransferase (sialyltransferase 4A): ST3GAL1 (104675666); beta-galactoside alpha-2,3-sialyltransferase (sialyltransferase 4B): ST3GAL2 (104677853).
  Sialyl T antigen <=> (Gal)1 (GalNAc)1 (Neu5Ac)2 (Ser/Thr)1. CMP-N-acetylneuraminate + Sialyl T antigen <=> CMP + G00027 (R05914, EC 2.4.3.3, 2.4.3.7). Catalysed by N-acetylgalactosaminide alpha-2,6-sialyltransferase (sialyltransferase 7C): ST6GALNAC3 (104666528); N-acetylgalactosaminide alpha-2,6-sialyltransferase (sialyltransferase 7D): ST6GALNAC4 (104665870); alpha-N-acetylgalactosaminide alpha-2,6-sialyltransferase (sialyltransferase 7A): ST6GALNAC1 (104681265); alpha-N-acetylgalactosaminide alpha-2,6-sialyltransferase (sialyltransferase 7B): ST6GALNAC2 (104681267).
  (GalNAc)1 (GlcNAc)1 (Ser/Thr)1 <=> (Gal)1 (GalNAc)1 (GlcNAc)1 (Ser/Thr)1. UDP-D-galactose + G00031 <=> UDP + G00032 (R07628, EC 2.4.1.-). Catalysed by beta-1,4-galactosyltransferase 5: B4GALT5.
  Biotin <=> Biotinyl-5'-AMP. ATP + Biotin <=> Diphosphate + Biotinyl-5'-AMP (R01074, EC 6.3.4.10, 6.3.4.11, 6.3.4.15, 6.3.4.9). Catalysed by biotin---protein ligase: HLCS (104679174).
  Biotinyl-5'-AMP <=> Holo-[carboxylase]. Biotinyl-5'-AMP + Apo-[carboxylase] <=> AMP + Holo-[carboxylase] (R05145, EC 6.3.4.10, 6.3.4.11, 6.3.4.15, 6.3.4.9). Catalysed by biotin---protein ligase: HLCS.
  HCO3- <=> CO2. HCO3- + H+ <=> CO2 + H2O (R10092, EC 4.2.1.1). Catalysed by carbonic anhydrase: CA12 (104654026), CA7 (104655666), CA5A (104655996), CA5B (104657301), CA8 (104660096), CA6 (104663073), CA9 (104672499), CA13 (104676867), CA1 (104676868), CA3 (104676869), CA14 (104681085); carbonic anhydrase 2: CA2 (104676872); carbonic anhydrase 4: 104662951, CA4 (115894732).
  Starch <=> alpha-D-Glucose. Starch + H2O <=> D-Glucose + Starch (R01790, EC 3.2.1.3). Catalysed by maltase-glucoamylase: MGAM2, MGAM.
  Starch <=> Dextrin. Starch <=> Dextrin + Maltose (R02112, EC 3.2.1.1). Catalysed by alpha-amylase: 104669569.
  Maltodextrin <=> Maltose. Maltodextrin + H2O <=> Maltose (R11262, EC 3.2.1.1). Catalysed by alpha-amylase: 104669569.
  Maltose <=> D-Glucose. Maltose + H2O <=> 2 D-Glucose (R00028, EC 3.2.1.20). Catalysed by maltase-glucoamylase: MGAM2, MGAM; lysosomal alpha-glucosidase: GAA; neutral alpha-glucosidase C: GANC.
  S-Adenosyl-L-homocysteine <=> S-Adenosyl-L-methionine. S-Adenosyl-L-methionine + Glycine <=> S-Adenosyl-L-homocysteine + Sarcosine (R00367, EC 2.1.1.20). Catalysed by glycine N-methyltransferase: GNMT (104667328).
  6-Pyruvoyltetrahydropterin <=> 6-Lactoyl-5,6,7,8-tetrahydropterin. 6-Lactoyl-5,6,7,8-tetrahydropterin + NADP+ <=> 6-Pyruvoyltetrahydropterin + NADPH + H+ (R04285, EC 1.1.1.184, 1.1.1.21). Catalysed by aldehyde reductase: 104657859, 104657860, 104657861, AKR1B1; carbonyl reductase 1: 104680046.
  6-Lactoyl-5,6,7,8-tetrahydropterin <=> Tetrahydrobiopterin. Tetrahydrobiopterin + NADP+ <=> 6-Lactoyl-5,6,7,8-tetrahydropterin + NADPH + H+ (R01813, EC 1.1.1.153). Catalysed by sepiapterin reductase: SPR.
  Tetrahydrobiopterin <=> Dihydrobiopterin. Dihydrobiopterin + NADH + H+ <=> Tetrahydrobiopterin + NAD+ (R01793, EC 1.5.1.34). Catalysed by dihydropteridine reductase: QDPR (104676792).
  7,8-Dihydrobiopterin <=> Sepiapterin. 7,8-Dihydrobiopterin + NADP+ <=> Sepiapterin + NADPH + H+ (R02975, EC 1.1.1.153, 1.1.1.184). Catalysed by sepiapterin reductase: SPR; carbonyl reductase 1: 104680046.
  Tetrahydrobiopterin <=> Dihydrobiopterin. Dihydrobiopterin + NADPH + H+ <=> Tetrahydrobiopterin + NADP+ (R01794, EC 1.5.1.34). Catalysed by dihydropteridine reductase: QDPR.
  Tetrahydrobiopterin <=> 4a-Hydroxytetrahydrobiopterin. L-Phenylalanine + Tetrahydrobiopterin + Oxygen <=> L-Tyrosine + 4a-Hydroxytetrahydrobiopterin (R07211, EC 1.14.16.1). Catalysed by phenylalanine-4-hydroxylase: PAH.
  4a-Hydroxytetrahydrobiopterin <=> Dihydrobiopterin. 4a-Hydroxytetrahydrobiopterin <=> Dihydrobiopterin + H2O (R04734, EC 4.2.1.96). Catalysed by 4a-hydroxytetrahydrobiopterin dehydratase: PCBD2 (104659794), PCBD1 (104661991).
  Tetrahydrobiopterin <=> 4a-Hydroxytetrahydrobiopterin. L-Tyrosine + Tetrahydrobiopterin + Oxygen <=> 3,4-Dihydroxy-L-phenylalanine + 4a-Hydroxytetrahydrobiopterin (R07212, EC 1.14.16.2). Catalysed by tyrosine 3-monooxygenase: TH.
  Tetrahydrobiopterin <=> 4a-Hydroxytetrahydrobiopterin. L-Tryptophan + Tetrahydrobiopterin + Oxygen <=> 5-Hydroxy-L-tryptophan + 4a-Hydroxytetrahydrobiopterin (R07213, EC 1.14.16.4). Catalysed by tryptophan 5-monooxygenase: TPH1, TPH2.
  Tetrahydrobiopterin <=> 6-(1'-Hydroxy-2'-oxopropyl)-tetrahydropterin. Tetrahydrobiopterin + NADP+ <=> 6-(1'-Hydroxy-2'-oxopropyl)-tetrahydropterin + NADPH + H+ (R11764, EC 1.1.1.21). Catalysed by aldehyde reductase: 104657859, 104657860, 104657861, AKR1B1.
  6-(1'-Hydroxy-2'-oxopropyl)-tetrahydropterin <=> 6-Pyruvoyltetrahydropterin. 6-(1'-Hydroxy-2'-oxopropyl)-tetrahydropterin + NADP+ <=> 6-Pyruvoyltetrahydropterin + NADPH + H+ (R11763, EC 1.1.1.153, 1.1.1.213). Catalysed by sepiapterin reductase: SPR; aldo-keto reductase family 1 member C3: 104674747, 104678924.
  Tetrahydrobiopterin <=> 7,8-Dihydrobiopterin. Tetrahydrobiopterin + NADP+ <=> 7,8-Dihydrobiopterin + NADPH + H+ (R11765, EC 1.5.1.3). Catalysed by dihydrofolate reductase: DHFR2, 104670790, DHFR.
  Naringenin <=> Naringenin 7-O-beta-D-glucoside. Naringenin 7-O-beta-D-glucoside + H2O <=> Naringenin + beta-D-Glucose (R13081, EC 3.2.1.21). Catalysed by beta-glucosidase: 104673241.
  N-Acetylneuraminate <=> N-Acetyl-D-mannosamine. N-Acetylneuraminate <=> N-Acetyl-D-mannosamine + Pyruvate (R01811, EC 4.1.3.3). Catalysed by N-acetylneuraminate lyase: NPL (104666793).
  Tyramine <=> 4-Hydroxyphenylacetaldehyde. Tyramine + H2O + Oxygen <=> 4-Hydroxyphenylacetaldehyde + Ammonia + Hydrogen peroxide (R02382, EC 1.4.3.21, 1.4.3.4). Catalysed by monoamine oxidase: MAOA, MAOB; primary-amine oxidase: 104679997, AOC3, AOC2.
  Very-long-chain acyl-CoA <=> Very-long-chain trans-2,3-dehydroacyl-CoA. Very-long-chain acyl-CoA + NADP+ <=> Very-long-chain trans-2,3-dehydroacyl-CoA + NADPH + H+ (R10828, EC 1.3.1.93). Catalysed by very-long-chain enoyl-CoA reductase: TECR (104661039).
  1,3-Diaminopropane <=> 3-Aminopropanal. 1,3-Diaminopropane + Oxygen + H2O <=> 3-Aminopropanal + Ammonia + Hydrogen peroxide (R03139, EC 1.4.3.21). Catalysed by primary-amine oxidase: 104679997, AOC3, AOC2.
  (S)-4-Hydroxymandelonitrile <=> Dhurrin. Dhurrin + H2O <=> (S)-4-Hydroxymandelonitrile + beta-D-Glucose (R10035, EC 3.2.1.21). Catalysed by beta-glucosidase: 104673241.
  Sphinganine <=> Sphinganine 1-phosphate. ATP + Sphinganine <=> ADP + Sphinganine 1-phosphate (R02976, EC 2.7.1.91). Catalysed by sphingosine kinase: SPHK2, SPHK1.
  Sphinganine 1-phosphate <=> Ethanolamine phosphate. Sphinganine 1-phosphate <=> Ethanolamine phosphate + Hexadecanal (R02464, EC 4.1.2.27). Catalysed by sphinganine-1-phosphate aldolase: SGPL1.
  Ethanolamine phosphate <=> Acetaldehyde. Ethanolamine phosphate + H2O <=> Acetaldehyde + Ammonia + Orthophosphate (R00748, EC 4.2.3.2). Catalysed by ethanolamine-phosphate phospho-lyase: ETNPPL (104674699).
  Sphinganine <=> Dihydroceramide. Dihydroceramide + H2O <=> Fatty acid + Sphinganine (R06518, EC 3.5.1.23). Catalysed by dihydroceramidase: ACER3 (104665084); acid ceramidase: ASAH1; neutral ceramidase: 104675174.
  Sphinganine <=> Sphinganine 1-phosphate. Sphinganine 1-phosphate + H2O <=> Sphinganine + Orthophosphate (R06520, EC 3.1.3.4). Catalysed by phospholipid phosphatase: PLPP3, 104673869, PLPP1, PLPP2; sphingosine-1-phosphate phosphatase 1: SGPP1 (104678442); sphingosine-1-phosphate phosphotase 2: SGPP2 (104655908).
  Phytosphingosine <=> Phytoceramide. Phytoceramide + H2O <=> Fatty acid + Phytosphingosine (R06528, EC 3.5.1.23). Catalysed by acid ceramidase: ASAH1; neutral ceramidase: 104675174.
  N-Acylsphingosine <=> Ceramide 1-phosphate. ATP + N-Acylsphingosine <=> ADP + Ceramide 1-phosphate (R01495, EC 2.7.1.138). Catalysed by ceramide kinase: CERK (104675624).
  N-Acylsphingosine <=> Sphingosine. Acyl-CoA + Sphingosine <=> CoA + N-Acylsphingosine (R01496, EC 2.3.1.291, 2.3.1.297, 2.3.1.298, 2.3.1.299). Catalysed by sphingoid base N-stearoyltransferase: CERS1; sphingoid base N-palmitoyltransferase: CERS6, CERS5; very-long-chain ceramide synthase: CERS2, CERS4; very-long-chain ceramide synthase / ultra-long-chain ceramide synthase: CERS3.
  Sphingosine <=> Psychosine. UDP-alpha-D-galactose + Sphingosine <=> UDP + Psychosine (R01928, EC 2.4.1.47). Catalysed by ceramide galactosyltransferase: UGT8.
  Sphingosine <=> Sphingosine 1-phosphate. Sphingosine 1-phosphate + H2O <=> Sphingosine + Orthophosphate (R06521, EC 3.1.3.4). Catalysed by phospholipid phosphatase: PLPP3, 104673869, PLPP1, PLPP2; sphingosine-1-phosphate phosphatase 1: SGPP1; sphingosine-1-phosphate phosphotase 2: SGPP2.
  Sphingosine <=> Psychosine. Psychosine + H2O <=> D-Galactose + Sphingosine (R13179, EC 3.2.1.46). Catalysed by galactosylceramidase: GALC (104668560).
  N-Acylsphingosine <=> Glucosylceramide. Glucosylceramide + H2O <=> D-Glucose + N-Acylsphingosine (R01498, EC 3.2.1.45). Catalysed by glucosylceramidase: GBA1 (104659599); non-lysosomal glucosylceramidase: GBA2 (104672453).
  N-Acylsphingosine <=> Sphingomyelin. Sphingomyelin + H2O <=> N-Acylsphingosine + Choline phosphate (R02541, EC 3.1.4.12). Catalysed by sphingomyelin phosphodiesterase: SMPD1 (104678292); sphingomyelin phosphodiesterase 2: SMPD2 (104668826); sphingomyelin phosphodiesterase 3: SMPD3 (104655593); sphingomyelin phosphodiesterase 4: 104682165, 115896496; ectonucleotide pyrophosphatase/phosphodiesterase family member 7: ENPP7 (104670501).
  N-Acylsphingosine <=> Galactosylceramide. Galactosylceramide + H2O <=> D-Galactose + N-Acylsphingosine (R03617, EC 3.2.1.46). Catalysed by galactosylceramidase: GALC.
  Galactosylceramide <=> GM4. Galactosylceramide + N-Acetylneuraminate <=> GM4 + H2O (R04018, EC 3.2.1.18). Catalysed by sialidase-1: NEU1 (104678128); sialidase-2/3/4: NEU2 (104654058), NEU3 (104665109), NEU4 (104673073).
  Galactosylceramide <=> Sulfatide. Sulfatide + H2O <=> Galactosylceramide + Sulfate (R04856, EC 3.1.6.8). Catalysed by arylsulfatase A: ARSA (104655548).
  N-Acylsphingosine <=> Ceramide 1-phosphate. Ceramide 1-phosphate + H2O <=> N-Acylsphingosine + Orthophosphate (R06522, EC 3.1.3.4). Catalysed by phospholipid phosphatase: PLPP3, 104673869, PLPP1, PLPP2; sphingosine-1-phosphate phosphatase 1: SGPP1; sphingosine-1-phosphate phosphotase 2: SGPP2.
  N-Acylsphingosine <=> Sphingomyelin. N-Acylsphingosine + Phosphatidylcholine <=> Sphingomyelin + 1,2-Diacyl-sn-glycerol (R08969, EC 2.7.8.27). Catalysed by sphingomyelin synthase / ceramide phosphoethanolamine synthase / phosphatidylethanolamine phospholipase C: SGMS2 (104670047), SGMS1 (104675166).
  S-(Hydroxymethyl)glutathione <=> S-Formylglutathione. S-(Hydroxymethyl)glutathione + NAD+ <=> S-Formylglutathione + NADH + H+ (R06983, EC 1.1.1.284). Catalysed by S-(hydroxymethyl)glutathione dehydrogenase / alcohol dehydrogenase: ADH5.
  S-Formylglutathione <=> Formate. S-Formylglutathione + H2O <=> Formate + Glutathione (R00527, EC 3.1.2.12). Catalysed by S-formylglutathione hydrolase: ESD (104658158).
  (GlcNAc)2 (Man)5 (Asn)1 <=> (GlcNAc)3 (Man)5 (Asn)1. UDP-N-acetyl-D-glucosamine + G00012 <=> UDP + G00013 (R05983, EC 2.4.1.101). Catalysed by alpha-1,3-mannosyl-glycoprotein beta-1,2-N-acetylglucosaminyltransferase: MGAT1 (104671520).
  (GalNAc)2 (GlcA)1 (S)2 <=> DWA-2. G12336 + H2O <=> DWA-2 + N-Acetylgalactosamine 4-sulfate (R07825, EC 3.2.1.35). Catalysed by hyaluronoglucosaminidase: HYAL4, SPAM1, 104666017, HYAL2, HYAL1, HYAL3.
  Molybdoenzyme molybdenum cofactor <=> Thio-molybdenum cofactor. Molybdoenzyme molybdenum cofactor + L-Cysteine + Reduced acceptor + H+ <=> Thio-molybdenum cofactor + L-Alanine + H2O + Acceptor (R11583, EC 2.8.1.9). Catalysed by molybdenum cofactor sulfurtransferase: MOCOS (104661881).
  Dopamine <=> 3,4-Dihydroxyphenylacetaldehyde. Dopamine + H2O + Oxygen <=> 3,4-Dihydroxyphenylacetaldehyde + Ammonia + Hydrogen peroxide (R04300, EC 1.4.3.21, 1.4.3.4). Catalysed by monoamine oxidase: MAOA, MAOB; primary-amine oxidase: 104679997, AOC3, AOC2.
  Dopamine <=> 3-Methoxytyramine. S-Adenosyl-L-methionine + Dopamine <=> S-Adenosyl-L-homocysteine + 3-Methoxytyramine (R04301, EC 2.1.1.6). Catalysed by catechol O-methyltransferase: 104665160, COMT (104681986).
  3-Methoxytyramine <=> 3-Methoxy-4-hydroxyphenylacetaldehyde. 3-Methoxytyramine + H2O + Oxygen <=> 3-Methoxy-4-hydroxyphenylacetaldehyde + Hydrogen peroxide + Ammonia (R04890, EC 1.4.3.4). Catalysed by monoamine oxidase: MAOA, MAOB.
  3-Methoxy-4-hydroxyphenylacetaldehyde <=> Homovanillate. 3-Methoxy-4-hydroxyphenylacetaldehyde + NAD+ + H2O <=> Homovanillate + NADH + H+ (R04888, EC 1.2.1.5). Catalysed by aldehyde dehydrogenase (NAD(P)+): ALDH3A1, ALDH3B1, ALDH3B2.
  Homovanillate <=> 3,4-Dihydroxyphenylacetate. S-Adenosyl-L-methionine + 3,4-Dihydroxyphenylacetate <=> S-Adenosyl-L-homocysteine + Homovanillate (R03304, EC 2.1.1.6). Catalysed by catechol O-methyltransferase: 104665160, COMT.
  3-Methoxy-4-hydroxyphenylacetaldehyde <=> Homovanillate. 3-Methoxy-4-hydroxyphenylacetaldehyde + NADP+ + H2O <=> Homovanillate + NADPH + H+ (R04889, EC 1.2.1.5). Catalysed by aldehyde dehydrogenase (NAD(P)+): ALDH3A1, ALDH3B1, ALDH3B2.
  gamma-L-Glutamyl-L-cysteine <=> 5-Oxoproline + L-Cysteine (R02743, EC 4.3.2.9). Catalysed by gamma-glutamylcyclotransferase: GGCT (104668447).
  5-Oxoproline <=> L-Glutamate. ATP + 5-Oxoproline + 2 H2O <=> ADP + Orthophosphate + L-Glutamate (R00251, EC 3.5.2.9). Catalysed by 5-oxoprolinase (ATP-hydrolysing): OPLAH (104671708).
  Propanoate <=> Propanoyl-CoA. ATP + Propanoate + CoA <=> AMP + Diphosphate + Propanoyl-CoA (R00925, EC 6.2.1.1, 6.2.1.17). Catalysed by acetyl-CoA synthetase: ACSS1, ACSS2; propionyl-CoA synthetase: ACSS3 (104678404).
  D-Tagatose 6-phosphate <=> D-Tagatose 1,6-bisphosphate. D-Tagatose 6-phosphate + ATP <=> D-Tagatose 1,6-bisphosphate + ADP (R03236, EC 2.7.1.11). Catalysed by 6-phosphofructokinase 1: PFKM, PFKL, PFKP.
  D-Tagatose 6-phosphate <=> D-Tagatose 1,6-bisphosphate. CTP + D-Tagatose 6-phosphate <=> CDP + D-Tagatose 1,6-bisphosphate (R03237, EC 2.7.1.11). Catalysed by 6-phosphofructokinase 1: PFKM, PFKL, PFKP.
  D-Tagatose 6-phosphate <=> D-Tagatose 1,6-bisphosphate. UTP + D-Tagatose 6-phosphate <=> UDP + D-Tagatose 1,6-bisphosphate (R03238, EC 2.7.1.11). Catalysed by 6-phosphofructokinase 1: PFKM, PFKL, PFKP.
  D-Tagatose 6-phosphate <=> D-Tagatose 1,6-bisphosphate. ITP + D-Tagatose 6-phosphate <=> IDP + D-Tagatose 1,6-bisphosphate (R03239, EC 2.7.1.11). Catalysed by 6-phosphofructokinase 1: PFKM, PFKL, PFKP.
  D-myo-Inositol 1,4,5-trisphosphate <=> 1D-myo-Inositol 1,4-bisphosphate. D-myo-Inositol 1,4,5-trisphosphate + H2O <=> 1D-myo-Inositol 1,4-bisphosphate + Orthophosphate (R03394, EC 3.1.3.56). Catalysed by inositol polyphosphate 5-phosphatase INPP5A: INPP5A; inositol polyphosphate 5-phosphatase INPP5J/K: INPP5J, INPP5K.
  1D-myo-Inositol 1,4-bisphosphate <=> myo-Inositol 4-phosphate. 1D-myo-Inositol 1,4-bisphosphate + H2O <=> myo-Inositol 4-phosphate + Orthophosphate (R03393, EC 3.1.3.57). Catalysed by inositol polyphosphate 1-phosphatase: INPP1.
  myo-Inositol 4-phosphate <=> myo-Inositol. myo-Inositol 4-phosphate + H2O <=> myo-Inositol + Orthophosphate (R01186, EC 3.1.3.25). Catalysed by myo-inositol-1(or 4)-monophosphatase: IMPA2, IMPA1.
  D-myo-Inositol 1,4,5-trisphosphate <=> 1D-myo-Inositol 1,3,4,5-tetrakisphosphate. 1D-myo-Inositol 1,3,4,5-tetrakisphosphate + H2O <=> D-myo-Inositol 1,4,5-trisphosphate + Orthophosphate (R03434, EC 3.1.3.62). Catalysed by multiple inositol-polyphosphate phosphatase / 2,3-bisphosphoglycerate 3-phosphatase: MINPP1.
  1D-myo-Inositol 1,3,4,5-tetrakisphosphate <=> 1D-myo-Inositol 1,3,4-trisphosphate. ATP + 1D-myo-Inositol 1,3,4-trisphosphate <=> ADP + 1D-myo-Inositol 1,3,4,5-tetrakisphosphate (R03428, EC 2.7.1.159). Catalysed by inositol-1,3,4-trisphosphate 5/6-kinase / inositol-tetrakisphosphate 1-kinase: ITPK1.
  D-myo-Inositol 1,4,5-trisphosphate <=> 1D-myo-Inositol 1,4,5,6-tetrakisphosphate. ATP + D-myo-Inositol 1,4,5-trisphosphate <=> ADP + 1D-myo-Inositol 1,4,5,6-tetrakisphosphate (R05800, EC 2.7.1.151). Catalysed by inositol-polyphosphate multikinase: IPMK.
  1D-myo-Inositol 1,4,5,6-tetrakisphosphate <=> 1D-myo-Inositol 1,3,4,5,6-pentakisphosphate. ATP + 1D-myo-Inositol 1,4,5,6-tetrakisphosphate <=> ADP + 1D-myo-Inositol 1,3,4,5,6-pentakisphosphate (R05801, EC 2.7.1.151). Catalysed by inositol-polyphosphate multikinase: IPMK.
  Putrescine <=> 4-Aminobutyraldehyde. Putrescine + Oxygen + H2O <=> 4-Aminobutyraldehyde + Ammonia + Hydrogen peroxide (R01151, EC 1.4.3.22). Catalysed by diamine oxidase: AOC1.
  4-Aminobutyraldehyde <=> 4-Aminobutanoate. 4-Aminobutyraldehyde + NADP+ + H2O <=> 4-Aminobutanoate + NADPH + H+ (R01986, EC 1.2.1.3). Catalysed by aldehyde dehydrogenase (NAD+): ALDH3A2, ALDH1B1, ALDH2; aldehyde dehydrogenase family 9 member A1: ALDH9A1; aldehyde dehydrogenase family 7 member A1: ALDH7A1.
  4-Aminobutyraldehyde <=> 4-Aminobutanoate. 4-Aminobutyraldehyde + NAD+ + H2O <=> 4-Aminobutanoate + NADH + H+ (R02549, EC 1.2.1.3). Catalysed by aldehyde dehydrogenase (NAD+): ALDH3A2, ALDH1B1, ALDH2; aldehyde dehydrogenase family 9 member A1: ALDH9A1; aldehyde dehydrogenase family 7 member A1: ALDH7A1.
  N-Methylputrescine <=> 1-Methylpyrrolinium. N-Methylputrescine + Oxygen + H+ <=> 1-Methylpyrrolinium + Hydrogen peroxide + Ammonia (R04027, EC 1.4.3.21). Catalysed by primary-amine oxidase: 104679997, AOC3, AOC2.
  Putrescine <=> N-Acetylputrescine. Acetyl-CoA + Putrescine <=> CoA + N-Acetylputrescine (R01154, EC 2.3.1.57). Catalysed by diamine N-acetyltransferase: SAT2 (104661658), SAT1 (104677173).
  Spermidine <=> Spermine. S-Adenosylmethioninamine + Spermidine <=> 5'-Methylthioadenosine + Spermine (R02869, EC 2.5.1.22). Catalysed by spermine synthase: SMS (104676688).
  5-Hydroxy-L-tryptophan <=> 5-Hydroxy-N-formylkynurenine. 5-Hydroxy-L-tryptophan + Oxygen <=> 5-Hydroxy-N-formylkynurenine (R02702, EC 1.13.11.52). Catalysed by indoleamine 2,3-dioxygenase: IDO2, IDO1.
  5-Hydroxy-N-formylkynurenine <=> 5-Hydroxykynurenine. 5-Hydroxy-N-formylkynurenine + H2O <=> 5-Hydroxykynurenine + Formate (R04911, EC 3.5.1.9). Catalysed by arylformamidase: AFMID.
  L-Noradrenaline <=> 3,4-Dihydroxymandelaldehyde. L-Noradrenaline + H2O + Oxygen <=> 3,4-Dihydroxymandelaldehyde + Ammonia + Hydrogen peroxide (R02532, EC 1.4.3.4). Catalysed by monoamine oxidase: MAOA, MAOB.
  3,4-Dihydroxymandelaldehyde <=> L-Adrenaline. L-Adrenaline + H2O + Oxygen <=> 3,4-Dihydroxymandelaldehyde + Methylamine + Hydrogen peroxide (R02919, EC 1.4.3.4). Catalysed by monoamine oxidase: MAOA, MAOB.
  L-Adrenaline <=> L-Metanephrine. S-Adenosyl-L-methionine + L-Adrenaline <=> S-Adenosyl-L-homocysteine + L-Metanephrine (R02920, EC 2.1.1.6). Catalysed by catechol O-methyltransferase: 104665160, COMT.
  L-Metanephrine <=> 3-Methoxy-4-hydroxyphenylglycolaldehyde. L-Metanephrine + H2O + Oxygen <=> 3-Methoxy-4-hydroxyphenylglycolaldehyde + Hydrogen peroxide + Methylamine (R04894, EC 1.4.3.4). Catalysed by monoamine oxidase: MAOA, MAOB.
  3-Methoxy-4-hydroxyphenylglycolaldehyde <=> 3-Methoxy-4-hydroxymandelate. 3-Methoxy-4-hydroxyphenylglycolaldehyde + NAD+ + H2O <=> 3-Methoxy-4-hydroxymandelate + NADH + H+ (R04891, EC 1.2.1.5). Catalysed by aldehyde dehydrogenase (NAD(P)+): ALDH3A1, ALDH3B1, ALDH3B2.
  3-Methoxy-4-hydroxyphenylglycolaldehyde <=> 3-Methoxy-4-hydroxymandelate. 3-Methoxy-4-hydroxyphenylglycolaldehyde + NADP+ + H2O <=> 3-Methoxy-4-hydroxymandelate + NADPH + H+ (R04892, EC 1.2.1.5). Catalysed by aldehyde dehydrogenase (NAD(P)+): ALDH3A1, ALDH3B1, ALDH3B2.
  3,4-Dihydroxymandelaldehyde <=> 3,4-Dihydroxyphenylethyleneglycol. 3,4-Dihydroxyphenylethyleneglycol + NAD+ <=> 3,4-Dihydroxymandelaldehyde + NADH + H+ (R04880, EC 1.1.1.1). Catalysed by S-(hydroxymethyl)glutathione dehydrogenase / alcohol dehydrogenase: ADH5; alcohol dehydrogenase 1/7: 104668836, 104668837, 104668838, ADH7; alcohol dehydrogenase 6: ADH6; alcohol dehydrogenase 4: ADH4.
  3,4-Dihydroxyphenylethyleneglycol <=> 3-Methoxy-4-hydroxyphenylethyleneglycol. S-Adenosyl-L-methionine + 3,4-Dihydroxyphenylethyleneglycol <=> S-Adenosyl-L-homocysteine + 3-Methoxy-4-hydroxyphenylethyleneglycol (R04881, EC 2.1.1.6). Catalysed by catechol O-methyltransferase: 104665160, COMT.
  3,4-Dihydroxymandelaldehyde <=> 3,4-Dihydroxymandelate. 3,4-Dihydroxymandelaldehyde + NAD+ + H2O <=> 3,4-Dihydroxymandelate + NADH + H+ (R04882, EC 1.2.1.5). Catalysed by aldehyde dehydrogenase (NAD(P)+): ALDH3A1, ALDH3B1, ALDH3B2.
  3,4-Dihydroxymandelate <=> 3-Methoxy-4-hydroxymandelate. S-Adenosyl-L-methionine + 3,4-Dihydroxymandelate <=> S-Adenosyl-L-homocysteine + 3-Methoxy-4-hydroxymandelate (R04887, EC 2.1.1.6). Catalysed by catechol O-methyltransferase: 104665160, COMT.
  3,4-Dihydroxymandelaldehyde <=> 3,4-Dihydroxymandelate. 3,4-Dihydroxymandelaldehyde + NADP+ + H2O <=> 3,4-Dihydroxymandelate + NADPH + H+ (R04883, EC 1.2.1.5). Catalysed by aldehyde dehydrogenase (NAD(P)+): ALDH3A1, ALDH3B1, ALDH3B2.
  L-Noradrenaline <=> L-Normetanephrine. S-Adenosyl-L-methionine + L-Noradrenaline <=> S-Adenosyl-L-homocysteine + L-Normetanephrine (R02534, EC 2.1.1.6). Catalysed by catechol O-methyltransferase: 104665160, COMT.
  L-Normetanephrine <=> 3-Methoxy-4-hydroxyphenylglycolaldehyde. L-Normetanephrine + H2O + Oxygen <=> 3-Methoxy-4-hydroxyphenylglycolaldehyde + Ammonia + Hydrogen peroxide (R04893, EC 1.4.3.4). Catalysed by monoamine oxidase: MAOA, MAOB.
  L-Glutamate 5-semialdehyde <=> L-Glutamate. L-Glutamate 5-semialdehyde + NAD+ + H2O <=> L-Glutamate + NADH + H+ (R00245, EC 1.2.1.88). Catalysed by 1-pyrroline-5-carboxylate dehydrogenase: ALDH4A1.
  3'-Phosphoadenylyl sulfate <=> Adenylyl sulfate. 3'-Phosphoadenylyl sulfate + H2O <=> Adenylyl sulfate + Orthophosphate (R00508, EC 3.1.3.7). Catalysed by 3'(2'), 5'-bisphosphate nucleotidase: BPNT1 (104666088); Golgi-resident PAP phosphatase: BPNT2 (104661769).
  D-Galactose <=> Galactitol. D-Galactose + NADH + H+ <=> Galactitol + NAD+ (R01093, EC 1.1.1.21). Catalysed by aldehyde reductase: 104657859, 104657860, 104657861, AKR1B1.
  D-Galactose <=> Galactitol. D-Galactose + NADPH + H+ <=> Galactitol + NADP+ (R01095, EC 1.1.1.21). Catalysed by aldehyde reductase: 104657859, 104657860, 104657861, AKR1B1.
  UDP-alpha-D-galactose <=> Lactose. UDP-alpha-D-galactose + D-Glucose <=> UDP + Lactose (R00503, EC 2.4.1.22). Catalysed by alpha-lactalbumin: LALBA (104654856); beta-1,4-galactosyltransferase 1: B4GALT1; beta-1,4-galactosyltransferase 2: B4GALT2.
  Lactose <=> alpha-D-Glucose + D-Galactose. Lactose + H2O <=> alpha-D-Glucose + D-Galactose (R01678, EC 3.2.1.108, 3.2.1.23). Catalysed by lactase-phlorizin hydrolase: LCT (104665436); beta-galactosidase: GLB1.
  Raffinose <=> Sucrose. Raffinose + H2O <=> D-Galactose + Sucrose (R01103, EC 3.2.1.22). Catalysed by alpha-galactosidase: GLA (104659582).
  Melibiose <=> D-Glucose. Melibiose + H2O <=> D-Galactose + D-Glucose (R01101, EC 3.2.1.22). Catalysed by alpha-galactosidase: GLA.
  D-Gal alpha 1->6D-Gal alpha 1->6D-Glucose <=> D-Galactose. D-Gal alpha 1->6D-Gal alpha 1->6D-Glucose + H2O <=> D-Galactose + Melibiose (R05549, EC 3.2.1.22). Catalysed by alpha-galactosidase: GLA.
  Raffinose <=> Stachyose. Stachyose + H2O <=> Raffinose + D-Galactose (R03634, EC 3.2.1.22). Catalysed by alpha-galactosidase: GLA.
  1-Alkyl-2-acylglycerol <=> 1-Alkyl-2-acylglycerophosphoethanolamine. CDP-ethanolamine + 1-Alkyl-2-acylglycerol <=> CMP + 1-Alkyl-2-acylglycerophosphoethanolamine (R06364, EC 2.7.8.1). Catalysed by ethanolaminephosphotransferase: SELENOI; choline/ethanolamine phosphotransferase: CEPT1.
  sn-Glycerol 3-phosphate <=> Glycerone phosphate. sn-Glycerol 3-phosphate + NAD+ <=> Glycerone phosphate + NADH + H+ (R00842, EC 1.1.1.8). Catalysed by glycerol-3-phosphate dehydrogenase (NAD+): GPD1L (104655077), GPD1 (104679694).
  sn-Glycerol 3-phosphate <=> Glycerol. ATP + Glycerol <=> ADP + sn-Glycerol 3-phosphate (R00847, EC 2.7.1.30). Catalysed by glycerol kinase: GK (104658208), GK2 (104659723), 104663434.
